Cardiolipin Biosynthesis CL(a-13:0/a-17:0/i-24:0/i-13:0) (SMP0044600, PW045504)

Organism: Homo sapiens
Category: Disease

Summary:
Cardiolipin (CL) is an important component of the inner mitochondrial membrane where it constitutes about 20% of the total lipid composition. It is essential for the optimal function of numerous enzymes that are involved in mitochondrial energy metabolism. (Wikipedia) Cardiolipin biosynthesis occurs mainly in the mitochondria, but there also exists an alternative synthesis route for CDP-diacylglycerol that takes place in the endoplasmic reticulum. This second route may supplement this pathway. All membrane-localized enzymes are coloured dark green in the image. First, dihydroxyacetone phosphate (or glycerone phosphate) from glycolysis is used by the cytosolic enzyme glycerol-3-phosphate dehydrogenase [NAD(+)] to synthesize sn-glycerol 3-phosphate. Second, the mitochondrial outer membrane enzyme glycerol-3-phosphate acyltransferase esterifies an acyl-group to the sn-1 position of sn-glycerol 3-phosphate to form 1-acyl-sn-glycerol 3-phosphate (lysophosphatidic acid or LPA). Third, the enzyme 1-acyl-sn-glycerol-3-phosphate acyltransferase converts LPA into phosphatidic acid (PA or 1,2-diacyl-sn-glycerol 3-phosphate) by esterifying an acyl-group to the sn-2 position of the glycerol backbone. PA is then transferred to the inner mitochondrial membrane to continue cardiolipin synthesis. Fourth, magnesium-dependent phosphatidate cytidylyltransferase catalyzes the conversion of PA into CDP-diacylglycerol. Fifth, CDP-diacylglycerol--glycerol-3-phosphate 3-phosphatidyltransferase synthesizes phosphatidylglycerophosphate (PGP). Sixth, phosphatidylglycerophosphatase and protein-tyrosine phosphatase dephosphorylates PGP to form phosphatidylglycerol (PG). Last, cardiolipin synthase catalyzes the synthesis of cardiolipin by transferring a phosphatidyl group from a second CDP-diacylglycerol to PG. It requires a divalent metal cation cofactor. Newly synthesized cardiolipins undergo remodeling, a process carried out by the enzyme tafazzin. A mutated tafazzin gene disrupts this post-synthetic remodeling and causes Barth syndrome (BTHS), an X-linked human disease (PMID: 16973164). BTHS patients seem to lack acyl specificity and consequently, many potential cardiolipin species can exist (PMID: 16226238).

Reactions and transport:
1. NADH + Dihydroxyacetone phosphate + Hydrogen Ion => NAD + Glycerol 3-phosphate; catalysed by Glycerol-3-phosphate dehydrogenase [NAD(+)], cytoplasmic (GPD1)
2. Anteisotridecanoyl-CoA + Glycerol 3-phosphate => Coenzyme A + LPA(a-13:0/0:0); catalysed by Glycerol-3-phosphate acyltransferase 1, mitochondrial (GPAM)
3. Anteisoheptadecanoyl-CoA + LPA(a-13:0/0:0) => Coenzyme A + PA(a-13:0/a-17:0); catalysed by 1-acyl-sn-glycerol-3-phosphate acyltransferase epsilon (AGPAT5)
4. Cytidine triphosphate + PA(a-13:0/a-17:0) => CDP-DG(a-13:0/a-17:0) + Pyrophosphate; catalysed by Phosphatidate cytidylyltransferase 2 (CDS2); EC 2.7.7.41
5. CDP-DG(a-13:0/a-17:0) + Glycerol 3-phosphate => Cytidine monophosphate + PGP(a-13:0/a-17:0); catalysed by CDP-diacylglycerol--glycerol-3-phosphate 3-phosphatidyltransferase, mitochondrial (PGS1); EC 2.7.8.5
6. Water + PGP(a-13:0/a-17:0) => PG(a-13:0/a-17:0) + Phosphate; catalysed by Phosphatidylglycerophosphatase and protein-tyrosine phosphatase 1 (PTPMT1)
7. PG(a-13:0/a-17:0) + CDP-DG(i-24:0/i-13:0) => Cytidine monophosphate + CL(a-13:0/a-17:0/i-24:0/i-13:0); catalysed by Cardiolipin synthase (CRLS1)

Linked pathways:
Glycolysis via Dihydroxyacetone phosphate

Proteins:
Phosphatidate cytidylyltransferase 2 (CDS2, O95674); Cardiolipin synthase (CRLS1, Q9UJA2); CDP-diacylglycerol--glycerol-3-phosphate 3-phosphatidyltransferase, mitochondrial (PGS1, Q32NB8); Glycerol-3-phosphate acyltransferase 1, mitochondrial (GPAM, Q9HCL2); Glycerol-3-phosphate dehydrogenase [NAD(+)], cytoplasmic (GPD1, P21695); Phosphatidylglycerophosphatase and protein-tyrosine phosphatase 1 (PTPMT1, Q8WUK0); 1-acyl-sn-glycerol-3-phosphate acyltransferase epsilon (AGPAT5, Q9NUQ2)

Metabolites:
Anteisoheptadecanoyl-CoA; Anteisotridecanoyl-CoA; CDP-DG(a-13:0/a-17:0); CDP-DG(i-24:0/i-13:0); CL(a-13:0/a-17:0/i-24:0/i-13:0); Coenzyme A; Cytidine monophosphate; Cytidine triphosphate; Dihydroxyacetone phosphate; Glycerol 3-phosphate; Hydrogen Ion; LPA(a-13:0/0:0); NAD; NADH; PA(a-13:0/a-17:0); PG(a-13:0/a-17:0); PGP(a-13:0/a-17:0); Phosphate; Pyrophosphate; Water

References:
PMID 16678169, PMID 21173190, PMID 22409430, PMID 18238778, PMID 16460752, PMID 24549054, PMID 7772607, PMID 14702039, PMID 17974005